Gut microbiome atlas model msp_0334: Ascorbate and aldarate metabolism
Organism: Erysipelotrichaceae bacterium 5 2 54FAA / [Eubacterium] sp. 3 1 31 (metagenomic species pangenome msp_0334)
4 reactions.
The model file names no subsystems; reactions are grouped by the subsystem or pathway that their identifiers have in BiGG, VMH, KEGG or MetaCyc, so a group may be only a fragment of its pathway.

- H2O + L-Gulonolactone -> H+ + Gulonate in the cytosol. L-Gulono-1,4-lactone lactonohydrolase (EC 3.1.1.17, 3.1.1.25), no gene assigned.
- 2 H2O + NAD + Glucurone -> NADH + 3 H+ + D-Glucarate in the cytosol. D-Glucuronolactone:NAD+ oxidoreductase (EC 1.2.1.3), no gene assigned.
- H2O + Dehydroascorbate -> H+ + 2,3-Dioxo-L-gulonate in the cytosol. L-Dehydroascorbate lactonohydrolase (EC 3.1.1.17), no gene assigned.
- L-Ascorbate + H+ + Protein N-pros-phosphohistidine -> Protein histidine + L-Ascorbate 6-phosphate in the cytosol. rxn07486 (EC 2.7.1.69), no gene assigned.